Gut microbiome atlas model msp_0681: Transport
Organism: Prevotella sp. CAG:617 (metagenomic species pangenome msp_0681)
158 reactions.
The model file names no subsystems; reactions are grouped by the subsystem or pathway that their identifiers have in BiGG, VMH, KEGG or MetaCyc, so a group may be only a fragment of its pathway.

reaction | equation | compartment | EC | gene rule | PMID
t_Cl | Cl- [boundary] <=> Cl- [cytosol] | several | - | - | -
t_Sulfate | Sulfate [boundary] <=> Sulfate [cytosol] | several | - | - | -
t_Cu2+ | Cu2+ [boundary] <=> Cu2+ [cytosol] | several | - | - | -
t_Mg | Mg [boundary] <=> Mg [cytosol] | several | - | - | -
t_Ca2+ | Ca2+ [boundary] <=> Ca2+ [cytosol] | several | - | - | -
t_NH3 | NH3 [boundary] <=> NH3 [cytosol] | several | - | - | -
t_H2O | H2O [boundary] <=> H2O [cytosol] | several | - | - | -
t_Biomass | Biomass [boundary] <=> Biomass [cytosol] | several | - | - | -
t_Butyrate | Butyrate [boundary] <=> Butyrate [cytosol] | several | - | - | -
t_D-Lactate | D-Lactate [boundary] <=> D-Lactate [cytosol] | several | - | - | -
t_Ethanol | Ethanol [boundary] <=> Ethanol [cytosol] | several | - | - | -
t_Formate | Formate [boundary] <=> Formate [cytosol] | several | - | - | -
t_Phosphate | Phosphate [boundary] <=> Phosphate [cytosol] | several | - | - | -
t_Propionate | Propionate [boundary] <=> Propionate [cytosol] | several | - | - | -
t_O2 | O2 [boundary] <=> O2 [cytosol] | several | - | - | -
t_D-Glucose | D-Glucose [boundary] <=> D-Glucose [cytosol] | several | - | - | -
t_CO2 | CO2 [boundary] <=> CO2 [cytosol] | several | - | - | -
t_Acetate | Acetate [boundary] <=> Acetate [cytosol] | several | - | - | -
t_Succinate | Succinate [boundary] <=> Succinate [cytosol] | several | - | - | -
t_H2S | H2S [boundary] <=> H2S [cytosol] | several | - | - | -
t_Fe2 | Fe2+ [boundary] <=> Fe2+ [cytosol] | several | - | - | -
t_fe3 | fe3 [boundary] <=> fe3 [cytosol] | several | - | - | -
t_Acetaldehyde | Acetaldehyde [boundary] <=> Acetaldehyde [cytosol] | several | - | - | -
t_Adenosine | Adenosine [boundary] <=> Adenosine [cytosol] | several | - | - | -
t_AMP | AMP [boundary] <=> AMP [cytosol] | several | - | - | -
t_Amylotriose | Amylotriose [boundary] <=> Amylotriose [cytosol] | several | - | - | -
t_BIOT | BIOT [boundary] <=> BIOT [cytosol] | several | - | - | -
t_Choline | Choline [boundary] <=> Choline [cytosol] | several | - | - | -
t_Cytidine | Cytidine [boundary] <=> Cytidine [cytosol] | several | - | - | -
t_Cytosine | Cytosine [boundary] <=> Cytosine [cytosol] | several | - | - | -
t_DAlanine | D-Alanine [boundary] <=> D-Alanine [cytosol] | several | - | - | -
t_Deoxyadenosine | Deoxyadenosine [boundary] <=> Deoxyadenosine [cytosol] | several | - | - | -
t_Deoxycytidine | Deoxycytidine [boundary] <=> Deoxycytidine [cytosol] | several | - | - | -
t_Deoxyguanosine | Deoxyguanosine [boundary] <=> Deoxyguanosine [cytosol] | several | - | - | -
t_Deoxyinosine | Deoxyinosine [boundary] <=> Deoxyinosine [cytosol] | several | - | - | -
t_Deoxyuridine | Deoxyuridine [boundary] <=> Deoxyuridine [cytosol] | several | - | - | -
t_DRibose | D-Ribose [boundary] <=> D-Ribose [cytosol] | several | - | - | -
t_DSerine | D-Serine [boundary] <=> D-Serine [cytosol] | several | - | - | -
t_Glycerol | Glycerol [boundary] <=> Glycerol [cytosol] | several | - | - | -
t_GSH | GSH [boundary] <=> GSH [cytosol] | several | - | - | -
t_Guanine | Guanine [boundary] <=> Guanine [cytosol] | several | - | - | -
t_H2S2O3 | H2S2O3 [boundary] <=> H2S2O3 [cytosol] | several | - | - | -
t_Heme | Heme [boundary] <=> Heme [cytosol] | several | - | - | -
t_Homocysteine | Homocysteine [boundary] <=> Homocysteine [cytosol] | several | - | - | -
t_HYXN | HYXN [boundary] <=> HYXN [cytosol] | several | - | - | -
t_Inosine | Inosine [boundary] <=> Inosine [cytosol] | several | - | - | -
t_LACT | LACT [boundary] <=> LACT [cytosol] | several | - | - | -
t_LAlanine | L-Alanine [boundary] <=> L-Alanine [cytosol] | several | - | - | -
t_LArabinose | L-Arabinose [boundary] <=> L-Arabinose [cytosol] | several | - | - | -
t_LArginine | L-Arginine [boundary] <=> L-Arginine [cytosol] | several | - | - | -
t_LAsparagine | L-Asparagine [boundary] <=> L-Asparagine [cytosol] | several | - | - | -
t_LAspartate | L-Aspartate [boundary] <=> L-Aspartate [cytosol] | several | - | - | -
t_LCysteine | L-Cysteine [boundary] <=> L-Cysteine [cytosol] | several | - | - | -
t_LGlutamate | L-Glutamate [boundary] <=> L-Glutamate [cytosol] | several | - | - | -
t_LGlutamine | L-Glutamine [boundary] <=> L-Glutamine [cytosol] | several | - | - | -
t_LHistidine | L-Histidine [boundary] <=> L-Histidine [cytosol] | several | - | - | -
t_LInositol | L-Inositol [boundary] <=> L-Inositol [cytosol] | several | - | - | -
t_LIsoleucine | L-Isoleucine [boundary] <=> L-Isoleucine [cytosol] | several | - | - | -
t_LLeucine | L-Leucine [boundary] <=> L-Leucine [cytosol] | several | - | - | -
t_LLysine | L-Lysine [boundary] <=> L-Lysine [cytosol] | several | - | - | -
t_LMethionine | L-Methionine [boundary] <=> L-Methionine [cytosol] | several | - | - | -
t_LPhenylalanine | L-Phenylalanine [boundary] <=> L-Phenylalanine [cytosol] | several | - | - | -
t_LThreonine | L-Threonine [boundary] <=> L-Threonine [cytosol] | several | - | - | -
t_LTryptophan | L-Tryptophan [boundary] <=> L-Tryptophan [cytosol] | several | - | - | -
t_LTyrosine | L-Tyrosine [boundary] <=> L-Tyrosine [cytosol] | several | - | - | -
t_LValine | L-Valine [boundary] <=> L-Valine [cytosol] | several | - | - | -
t_Maltose | Maltose [boundary] <=> Maltose [cytosol] | several | - | - | -
t_Niacin | Niacin [boundary] <=> Niacin [cytosol] | several | - | - | -
t_Ornithine | Ornithine [boundary] <=> Ornithine [cytosol] | several | - | - | -
t_PPi | PPi [boundary] <=> PPi [cytosol] | several | - | - | -
t_Pyridoxol | Pyridoxol [boundary] <=> Pyridoxol [cytosol] | several | - | - | -
t_XAN | XAN [boundary] <=> XAN [cytosol] | several | - | - | -
t_5Deoxyadenosine | 5'-Deoxyadenosine [boundary] <=> 5'-Deoxyadenosine [cytosol] | several | - | - | -
t_Acetoacetate | Acetoacetate [boundary] <=> Acetoacetate [cytosol] | several | - | - | -
t_Calomide | Calomide [boundary] <=> Calomide [cytosol] | several | - | - | -
t_Cbl | Cbl [boundary] <=> Cbl [cytosol] | several | - | - | -
t_Citrate | Citrate [boundary] <=> Citrate [cytosol] | several | - | - | -
t_CysGly | Cys-Gly [boundary] <=> Cys-Gly [cytosol] | several | - | - | -
t_Dulcose | Dulcose [boundary] <=> Dulcose [cytosol] | several | - | - | -
t_Glycine | Glycine [boundary] <=> Glycine [cytosol] | several | - | - | -
t_Glycolaldehyde | Glycolaldehyde [boundary] <=> Glycolaldehyde [cytosol] | several | - | - | -
t_LProline | L-Proline [boundary] <=> L-Proline [cytosol] | several | - | - | -
t_Maltohexaose | Maltohexaose [boundary] <=> Maltohexaose [cytosol] | several | - | - | -
t_Methanol | Methanol [boundary] <=> Methanol [cytosol] | several | - | - | -
t_NAcetylDglucosamine | N-Acetyl-D-glucosamine [boundary] <=> N-Acetyl-D-glucosamine [cytosol] | several | - | - | -
t_Putrescine | Putrescine [boundary] <=> Putrescine [cytosol] | several | - | - | -
t_Pyridoxal | Pyridoxal [boundary] <=> Pyridoxal [cytosol] | several | - | - | -
t_Riboflavin | Riboflavin [boundary] <=> Riboflavin [cytosol] | several | - | - | -
t_Salicin | Salicin [boundary] <=> Salicin [cytosol] | several | - | - | -
t_Sorbitol | Sorbitol [boundary] <=> Sorbitol [cytosol] | several | - | - | -
t_Spermidine | Spermidine [boundary] <=> Spermidine [cytosol] | several | - | - | -
t_Sucrose | Sucrose [boundary] <=> Sucrose [cytosol] | several | - | - | -
t_Taurine | Taurine [boundary] <=> Taurine [cytosol] | several | - | - | -
t_Thiamin | Thiamin [boundary] <=> Thiamin [cytosol] | several | - | - | -
t_Thymidine | Thymidine [boundary] <=> Thymidine [cytosol] | several | - | - | -
t_Thyminose | Thyminose [boundary] <=> Thyminose [cytosol] | several | - | - | -
t_TRHL | TRHL [boundary] <=> TRHL [cytosol] | several | - | - | -
t_Uracil | Uracil [boundary] <=> Uracil [cytosol] | several | - | - | -
t_Uridine | Uridine [boundary] <=> Uridine [cytosol] | several | - | - | -
t_Ursin | Ursin [boundary] <=> Ursin [cytosol] | several | - | - | -
t_Mn2+ | Mn2+ [boundary] <=> Mn2+ [cytosol] | several | - | - | -
t_Formaldehyde | Formaldehyde [boundary] <=> Formaldehyde [cytosol] | several | - | - | -
t_Fumarate | Fumarate [boundary] <=> Fumarate [cytosol] | several | - | - | -
t_Oxidized glutathione | Oxidized glutathione [boundary] <=> Oxidized glutathione [cytosol] | several | - | - | -
t_Adenine | Adenine [boundary] <=> Adenine [cytosol] | several | - | - | -
t_Nicotinamide | Nicotinamide [boundary] <=> Nicotinamide [cytosol] | several | - | - | -
t_Co2+ | Co2+ [boundary] <=> Co2+ [cytosol] | several | - | - | -
t_D-Glutamate | D-Glutamate [boundary] <=> D-Glutamate [cytosol] | several | - | - | -
t_Nitrate | Nitrate [boundary] <=> Nitrate [cytosol] | several | - | - | -
t_Chorismate | Chorismate [boundary] <=> Chorismate [cytosol] | several | - | - | -
t_Folate | Folate [boundary] <=> Folate [cytosol] | several | - | - | -
t_N-Acetyl-D-mannosamine | N-Acetyl-D-mannosamine [boundary] <=> N-Acetyl-D-mannosamine [cytosol] | several | - | - | -
t_Siroheme | Siroheme [boundary] <=> Siroheme [cytosol] | several | - | - | -
t_Selenate | Selenate [boundary] <=> Selenate [cytosol] | several | - | - | -
t_Menaquinone 7 | Menaquinone 7 [boundary] <=> Menaquinone 7 [cytosol] | several | - | - | -
NADH dehydrogenase (menaquinone-7 & 4 protons) | NADH [cytosol] + 5 H+ [cytosol] + Menaquinone 7 [cytosol] => NAD [cytosol] + mql7 [cytosol] + 4 H+ [extracellularC] | several | 1.6.5.3 | - | -
NADH dehydrogenase (Menaquinone 7 & 2 protons) | NADH [cytosol] + 3 H+ [cytosol] + Menaquinone 7 [cytosol] => NAD [cytosol] + mql7 [cytosol] + 2 H+ [extracellularC] | several | - | - | -
t_2-Demethylmenaquinone 8 | 2-Demethylmenaquinone 8 [boundary] <=> 2-Demethylmenaquinone 8 [cytosol] | several | - | - | -
NADH dehydrogenase (demethylmenaquinone-8 & 3 protons) (periplasm) | NADH [cytosol] + 2-Demethylmenaquinone 8 [cytosol] + H+ [extracellularC] => NAD [cytosol] + 2-Demethylmenaquinol 8 [cytosol] | several | 1.6.5.3 | - | -
NADH dehydrogenase (demethylmenaquinone-8 & 2.8 protons) | NADH [cytosol] + 3.8 H+ [cytosol] + 2-Demethylmenaquinone 8 [cytosol] => NAD [cytosol] + 2-Demethylmenaquinol 8 [cytosol] + 2.8 H+ [extracellularC] | several | 1.6.5.3 | - | -
t_Menaquinone 8 | Menaquinone 8 [boundary] <=> Menaquinone 8 [cytosol] | several | - | - | -
NADH dehydrogenase (menaquinone-8 & 3 protons) (periplasm) | NADH [cytosol] + 4 H+ [cytosol] + Menaquinone 8 [cytosol] => NAD [cytosol] + Menaquinol 8 [cytosol] + 3 H+ [extracellularC] | several | 1.6.5.3 | - | -
NADH dehydrogenase (menaquinone-8 & 2 protons) | NADH [cytosol] + 3 H+ [cytosol] + Menaquinone 8 [cytosol] => NAD [cytosol] + Menaquinol 8 [cytosol] + 2 H+ [extracellularC] | several | 1.6.5.3 | - | -
t_Ubiquinone-8 | Ubiquinone-8 [boundary] <=> Ubiquinone-8 [cytosol] | several | - | - | -
t_2-Oxobutyrate | 2-Oxobutyrate [boundary] <=> 2-Oxobutyrate [cytosol] | several | - | - | -
t_3MOP | 3MOP [boundary] <=> 3MOP [cytosol] | several | - | - | -
t_ABEE | ABEE [boundary] <=> ABEE [cytosol] | several | - | - | -
t_Neu5Ac | Neu5Ac [boundary] <=> Neu5Ac [cytosol] | several | - | - | -
t_Glycerol-3-phosphate | Glycerol-3-phosphate [boundary] <=> Glycerol-3-phosphate [cytosol] | several | - | - | -
t_H+ | H+ [boundary] <=> H+ [cytosol] | several | - | - | -
t_indol | indol [boundary] <=> indol [cytosol] | several | - | - | -
t_Nicotinamide ribonucleotide | Nicotinamide ribonucleotide [boundary] <=> Nicotinamide ribonucleotide [cytosol] | several | - | - | -
t_PAN | PAN [boundary] <=> PAN [cytosol] | several | - | - | -
t_Pyridoxal phosphate | Pyridoxal phosphate [boundary] <=> Pyridoxal phosphate [cytosol] | several | - | - | -
t_Zn2+ | Zn2+ [boundary] <=> Zn2+ [cytosol] | several | - | - | -
t_1,2-Diacyl-sn-glycerol dioctadecanoyl | 1,2-Diacyl-sn-glycerol dioctadecanoyl [boundary] <=> 1,2-Diacyl-sn-glycerol dioctadecanoyl [cytosol] | several | - | - | -
t_meso-2,6-Diaminopimelate | meso-2,6-Diaminopimelate [boundary] <=> meso-2,6-Diaminopimelate [cytosol] | several | - | - | -
t_L-Serine | L-Serine [boundary] <=> L-Serine [cytosol] | several | - | - | -
t_D-Fructose | D-Fructose [boundary] <=> D-Fructose [cytosol] | several | - | - | -
t_D-Mannose | D-Mannose [boundary] <=> D-Mannose [cytosol] | several | - | - | -
t_Cholesterol | Cholesterol [boundary] <=> Cholesterol [cytosol] | several | - | - | -
t_beta D-Galactose | beta D-Galactose [boundary] <=> beta D-Galactose [cytosol] | several | - | - | -
t_L-Fucose | L-Fucose [boundary] <=> L-Fucose [cytosol] | several | - | - | -
t_Arabinan | Arabinan [boundary] <=> Arabinan [cytosol] | several | - | - | -
t_Starch | Starch [boundary] <=> Starch [cytosol] | several | - | - | -
t_octanoate | octanoate [boundary] <=> octanoate [cytosol] | several | - | - | -
t_Melibiose | Melibiose [boundary] <=> Melibiose [cytosol] | several | - | - | -
t_Amylose | Amylose [boundary] <=> Amylose [cytosol] | several | - | - | -
t_Raffinose_Melitose | Melitose [boundary] <=> Melitose [cytosol] | several | - | - | -
t_Isovaleric_acid | Isovaleric acid [boundary] <=> Isovaleric acid [cytosol] | several | - | - | -
t_H2O2 | H2O2 [boundary] <=> H2O2 [cytosol] | several | - | - | -
t_Nitric_oxide | NO [boundary] <=> NO [cytosol] | several | - | - | -
NADH dehydrogenase (ubiquinone-8 & 3 protons) (periplasm) | NADH [cytosol] + 4 H+ [cytosol] + Ubiquinone-8 [cytosol] => NAD [cytosol] + Ubiquinol-8 [cytosol] + 3 H+ [extracellularC] | several | 1.6.5.3 | - | -
NADH:ubiquinone oxidoreductase | QH2 [cytosol] => Q [cytosol] + 2 H+ [extracellularC] | several | 1.6.5.3, 1.6.99.3 | - | -
NADH dehydrogenase (ubiquinone-8 & 4 protons) | NADH [cytosol] + 5 H+ [cytosol] + Ubiquinone-8 [cytosol] => NAD [cytosol] + Ubiquinol-8 [cytosol] + 4 H+ [extracellularC] | several | 1.6.5.3 | - | -
NADH dehydrogenase (methylmenaquinone-7 & 4 protons) | NADH [cytosol] + 5 H+ [cytosol] + methylmenaquinone 7 [cytosol] => NAD [cytosol] + methymenaquinol 7 [cytosol] + 4 H+ [extracellularC] | several | 1.6.5.3 | - | -
NADH dehydrogenase (ubiquinone-8 & 3.5 protons) | NADH [cytosol] + 4.5 H+ [cytosol] + Ubiquinone-8 [cytosol] => NAD [cytosol] + Ubiquinol-8 [cytosol] + 3.5 H+ [extracellularC] | several | 1.6.5.3 | - | -
t_Sulfite | Sulfite [boundary] <=> Sulfite [cytosol] | several | - | - | -